One subsystem of Generated by homology with MetaCyc database (JunGeng/Microbiota-D3), a genome-scale metabolic model of Segatella copri DSM 18205: 3 reactions and 3 genes.

reaction | equation | compartment | EC | gene rule | PMID
IMP dehydrogenase;inosine-5'-monophosphate dehydrogenase;inosine 5'-monophosphate dehydrogenase | IMP + NAD+ + H2O <=> NADH + H+ + XMP | system | 1.1.1.205 | guaB [WP_006848343.1] | -
GMP synthase;xanthosine-5'-phosphate:L-glutamine amido-ligase (AMP-forming) | ATP + L-glutamine + H2O + XMP => AMP + L-glutamate + GMP + diphosphate + 2 H+ | system | 6.3.5.2 | WP_006846293.1 | -
GMP kinase;guanylate kinase | ATP + GMP <=> ADP + GDP | system | 2.7.4.8 | gmk [WP_006847973.1] | -

Subsystem: guanosine ribonucleotides de novo biosynthesis